Path2Models BMID000000142342: Cysteine and methionine metabolism
Organism: Lactobacillus helveticus (strain H10)
20 reactions and 18 genes.
The model assigns no subsystems; reactions are grouped by the KEGG pathway of their KEGG reaction, so a group may be only a fragment of its pathway. Arrows are two-way because the pipeline did not curate directions.

1. ATP:L-aspartate 4-phosphotransferase (MNXR861_i), EC 2.7.2.4
   ATP + L-aspartate(1-) <-> 4-phosphonato-L-aspartic acid(2-) + ADP  (intracellular)
   Genes: LBHH_1255
   KEGG R00480

2. L-Aspartate-4-semialdehyde:NADP+ oxidoreductase (phosphorylating) (MNXR832_i), EC 1.2.1.11
   H(+) + 4-phosphonato-L-aspartic acid(2-) + NADPH <-> L-aspartate 4-semialdehyde + NADP(+) + phosphate  (intracellular)
   Genes: LBHH_1248
   KEGG R02291

3. L-Homoserine:NAD+ oxidoreductase (MNXR3044_i), EC 1.1.1.3
   H(+) + NADH(2-) + L-aspartate 4-semialdehyde <-> L-homoserine zwitterion + NAD(+)  (intracellular)
   Genes: LBHH_0850
   KEGG R01773

4. L-homoserine:NADP+ oxidoreductase (MNXR3045_i), EC 1.1.1.3
   H(+) + L-aspartate 4-semialdehyde + NADPH <-> L-homoserine zwitterion + NADP(+)  (intracellular)
   Genes: LBHH_0850
   KEGG R01775

5. Succinyl-CoA:L-homoserine O-succinyltransferase (MNXR3051_i), EC 2.3.1.46
   CoA + O-succinyl-L-homoserinate(1-) <-> L-homoserine zwitterion + succinyl-CoA(5-)  (intracellular)
   Genes: LBHH_0832
   KEGG R01777

6. 3-Mercaptolactate:NAD+ oxidoreductase (MNXR31849_i), EC 1.1.1.27
   H(+) + NADH(2-) + 3-mercaptopyruvate <-> NAD(+) + 3-Mercaptolactate  (intracellular)
   Genes: LBHH_0256 or LBHH_0599 or LBHH_1205
   KEGG R03104

7. Methylthioadenosine methylthioribohydrolase (MNXR55735_i), EC 3.2.2.16, 3.2.2.9
   adenine + 5-S-methyl-5-thio-alpha-D-ribofuranose <-> 5'-S-methyl-5'-thioadenosine + H2O  (intracellular)
   Genes: LBHH_1285
   KEGG R01401

8. L-cystathionine L-homocysteine-lyase (deaminating; pyruvate-forming) (MNXR1361_i), EC 4.4.1.8
   H2O + L-cystathionine dizwitterion <-> homocysteine zwitterion + NH4(+) + pyruvate  (intracellular)
   Genes: LBHH_0986 or LBHH_1377
   KEGG R01286

9. 5-Methyltetrahydropteroyltri-L-glutamate:L-homocysteine S-methyltransferase (MNXR7613_i), EC 2.1.1.14
   homocysteine zwitterion + 5-methyltetrahydropteroyltri-L-glutamate(4-) <-> tetrahydropteroyltri-L-glutamate(4-) + L-methionine zwitterion  (intracellular)
   Genes: LBHH_1888
   KEGG R04405

10. ATP:L-methionine S-adenosyltransferase (MNXR3487_i), EC 2.5.1.6
   H2O + ATP + L-methionine zwitterion <-> diphosphate(3-) + S-adenosyl-L-methionine + phosphate  (intracellular)
   Genes: LBHH_0430
   KEGG R00177

11. S-Adenosyl-L-methionine:L-homocysteine S-methyltransferase (MNXR2929_i), EC 2.1.1.-, 2.1.1.10
   H(+) + S-adenosyl-L-homocysteine + L-methionine zwitterion <-> homocysteine zwitterion + S-adenosyl-L-methionine  (intracellular)
   Genes: LBHH_1888
   KEGG R00650

12. S-(5-deoxy-D-ribos-5-yl)-L-homocysteine homocysteine-lyase [(4S)-4,5-dihydroxypentan-2,3-dione-forming] (MNXR4623_i), EC 4.4.1.21
   homocysteine zwitterion + (S)-4,5-dihydroxypentane-2,3-dione <-> S-(5-deoxy-D-ribos-5-yl)-L-homocysteine zwitterion  (intracellular)
   Genes: LBHH_0647 or LBHH_1887
   KEGG R01291

13. S-Adenosyl-L-homocysteine homocysteinylribohydrolase (MNXR579_i), EC 3.2.2.9
   adenine + S-(5-deoxy-D-ribos-5-yl)-L-homocysteine zwitterion <-> S-adenosyl-L-homocysteine + H2O  (intracellular)
   Genes: LBHH_1285
   KEGG R00194

14. 5-Methyltetrahydrofolate:L-homocysteine S-methyltransferase (MNXR3495_i), EC 2.1.1.13, 2.1.1.14
   L-methionine zwitterion + (6S)-5,6,7,8-tetrahydrofolate <-> homocysteine zwitterion + 5-methyltetrahydrofolate(2-)  (intracellular)
   Genes: LBHH_1888
   KEGG R00946

15. Trimethylaminoacetate:L-homosysteine S-methyltransferase (MNXR949_i), EC 2.1.1.5
   homocysteine zwitterion + betaine <-> N,N-dimethylglycine zwitterion + L-methionine zwitterion  (intracellular)
   Genes: LBHH_1888
   KEGG R02821

16. L-Cystine L-Cysteine-lyase (deaminating) (MNXR1351_i), EC 4.4.1.1, 4.4.1.8
   H2O + L-cystine zwitterion <-> NH4(+) + pyruvate + 3-disulfanyl-L-alanine zwitterion  (intracellular)
   Genes: LBHH_0986 or LBHH_1377
   KEGG R02408

17. L-Cysteine hydrogen-sulfide-lyase (deaminating; pyruvate-forming) (MNXR32753_i), EC 4.1.99.1, 4.4.1.1, 4.4.1.8
   H2O + L-cysteine zwitterion <-> H(+) + NH4(+) + pyruvate + hydrogen sulfide  (intracellular)
   Genes: LBHH_0986 or LBHH_1377
   KEGG R00782

18. O3-acetyl-L-serine:hydrogen-sulfide 2-amino-2-carboxyethyltransferase (MNXR30965_i), EC 2.5.1.47, 2.5.1.49, 2.5.1.65, 4.2.99.8
   acetate + L-cysteine zwitterion <-> O-acetyl-L-serine zwitterion + hydrogen sulfide  (intracellular)
   Genes: LBHH_0831
   KEGG R00897

19. L-Serine hydro-lyase (MNXR4815_i), EC 4.3.1.17
   2-aminoacrylic acid + H2O <-> L-serine  (intracellular)
   Genes: LBHH_0674 or LBHH_0675
   KEGG R00590

20. 3-Sulfino-L-alanine 4-carboxy-lyase (MNXR1355_i), EC 4.1.1.12
   H(+) + 3-sulfino-L-alanine <-> L-alanine zwitterion + sulfur dioxide  (intracellular)
   Genes: LBHH_1710
   KEGG R00863

Genes: LBHH_1255, LBHH_1248, LBHH_0850, LBHH_1285, LBHH_0986, LBHH_1377, LBHH_1888, LBHH_0430, LBHH_0647, LBHH_1887, LBHH_0831, LBHH_0674, LBHH_0675, LBHH_0256, LBHH_0599, LBHH_1205, LBHH_0832, LBHH_1710